AGORA2 Acinetobacter baumannii IS 251: Citric acid cycle
Organism: Acinetobacter baumannii IS 251
19 reactions and 22 genes.

- Flavin adenine dinucleotide reduced + Ubiquinone-8 <-> Flavin adenine dinucleotide oxidized + Ubiquinol-8 in the cytosol. succinate dehyrdogenase (EC 1.3.99.1), encoded by (ACINIS251_RS13245 and ACINIS251_RS13250) or ACINIS251_RS13235 or ACINIS251_RS13240.
- 3-Carboxy-1-hydroxypropyl-ThPP + lipoamide <-> S-Succinyldihydrolipoamide + Thiamine diphosphate in the cytosol. 3-Carboxy-1-hydroxypropyl-ThPP:lipoamide (EC 1.2.4.2), encoded by 903906.3.1754_11.peg or 903906.3.1755_12.peg or 903906.3.1756_13.peg.
- 2-Oxoglutarate + proton + Thiamine diphosphate -> 3-Carboxy-1-hydroxypropyl-ThPP + Carbon dioxide in the cytosol. 2-oxoglutarate dehydrogenase (EC 1.2.4.2), encoded by 903906.3.1754_11.peg or 903906.3.1755_12.peg or 903906.3.1756_13.peg.
- Citrate <-> cis-Aconitate + Water in the cytosol. aconitase (half-reaction A, Citrate hydro-lyase) (EC 4.2.1.3), encoded by ACINIS251_RS06740 or (ACINIS251_RS23285 and ACINIS251_RS06740).
- cis-Aconitate + Water <-> Isocitrate in the cytosol. aconitase (half-reaction B, Isocitrate hydro-lyase) (EC 4.2.1.3), encoded by ACINIS251_RS06740 or (ACINIS251_RS23285 and ACINIS251_RS06740).
- Isocitrate + Nicotinamide adenine dinucleotide phosphate -> 2-Oxoglutarate + Carbon dioxide + Nicotinamide adenine dinucleotide phosphate - reduced in the cytosol. Isocitrate Dehydrogenase (NADP) (EC 1.1.1.42), encoded by 903906.3.1912_10.peg or 903906.3.1912_10.peg or 903906.3.1914_7.peg.
- Isocitrate -> glyoxylate + Succinate in the cytosol. Isocitrate lyase (EC 4.1.3.1), encoded by 903906.3.796_41.peg.
- Flavin adenine dinucleotide oxidized + Succinate -> Flavin adenine dinucleotide reduced + Fumarate in the cytosol. succinate dehydrogenase, no gene assigned.
- Fumarate + Ubiquinol-8 -> Ubiquinone-8 + Succinate in the cytosol. fumarate reductase (EC 1.3.99.1), no gene assigned.
- Ubiquinone-8 + Succinate -> Fumarate + Ubiquinol-8 in the cytosol. succinate dehydrogenase (irreversible) (EC 1.3.5.2), encoded by 903906.3.1749_29.peg or 903906.3.1750_33.peg.
- Fumarate + Water <-> L-malate in the cytosol. Fumarase (EC 4.2.1.2), encoded by 903906.3.3734_34.peg or 903906.3.538_36.peg.
- Flavin adenine dinucleotide oxidized + L-malate -> Flavin adenine dinucleotide reduced + Oxaloacetate in the cytosol. (S)-Malate:FAD oxidoreductase, irreversible, encoded by ACINIS251_RS08975.
- Acetyl-CoA + Water + Oxaloacetate -> Citrate + Coenzyme A + proton in the cytosol. citrate synthase (EC 2.3.3.1, 2.3.3.16, 2.3.3.3), no gene assigned.
- Citrate + Coenzyme A + proton <-> Acetyl-CoA + Water + Oxaloacetate in the cytosol. Oxaloacetate synthase, reversible (EC 2.3.3.1, 2.3.3.3, 4.1.3.7), encoded by 903906.3.1748.peg.
- L-malate + Nicotinamide adenine dinucleotide <-> proton + Nicotinamide adenine dinucleotide - reduced + Oxaloacetate in the cytosol. Malate Dehydrogenase (EC 1.1.1.299, 1.1.1.37), encoded by 903906.3.2096_38.peg.
- L-malate + Nicotinamide adenine dinucleotide -> Carbon dioxide + Nicotinamide adenine dinucleotide - reduced + Pyruvate in the cytosol. malic enzyme (NAD) (EC 1.1.1.38), encoded by ACINIS251_RS09960.
- Menaquinone 8 + Succinate -> Fumarate + Menaquinol 8 in the cytosol. succinate dehydrogenase (irreversible) (menaquinone8), encoded by 903906.3.1749_29.peg or 903906.3.1750_33.peg.
- ATP + Coenzyme A + Succinate <-> ADP + hydrogenphosphate + Succinyl-CoA in the cytosol. succinyl-CoA synthetase (ADP-forming) (EC 6.2.1.5), encoded by 903906.3.1757_21.peg or 903906.3.1758_20.peg.
- dihydrolipoamide + Succinyl-CoA -> S-Succinyldihydrolipoamide + Coenzyme A in the cytosol. succinyl-CoA:enzyme N6-(dihydrolipoyl)lysine S-succinyltransferase, irreversible, encoded by 903906.3.1754_11.peg or 903906.3.1755_12.peg or 903906.3.1756_13.peg.

Genes: 903906.3.1754_11.peg, 903906.3.1755_12.peg, 903906.3.1756_13.peg, ACINIS251_RS06740, ACINIS251_RS23285, 903906.3.3734_34.peg, 903906.3.538_36.peg, 903906.3.1912_10.peg, 903906.3.1914_7.peg, 903906.3.796_41.peg, ACINIS251_RS08975, 903906.3.2096_38.peg, ACINIS251_RS09960, 903906.3.1748.peg, ACINIS251_RS13245, ACINIS251_RS13250, ACINIS251_RS13235, ACINIS251_RS13240, 903906.3.1749_29.peg, 903906.3.1750_33.peg, 903906.3.1757_21.peg, 903906.3.1758_20.peg